AGORA 1.03 Anaerostipes sp. 3_2_56FAA: Starch and sucrose metabolism
Organism: Anaerostipes sp. 3_2_56FAA
10 reactions and 10 genes.

reaction | equation | compartment | EC | gene rule | PMID
Amylomaltase (maltotriose) | Maltose + maltotriose → D-glucose + Maltotetraose | cytosol | 2.4.1.25 | 665937.3.peg.486 and 665937.3.peg.487 | -
Amylomaltase (maltotetraose) | Maltose + Maltotetraose → D-glucose + maltopentaose | cytosol | 2.4.1.25 | 665937.3.peg.486 and 665937.3.peg.487 | -
Amylomaltase (maltopentaose) | Maltose + maltopentaose → D-glucose + Maltohexaose | cytosol | 2.4.1.25 | 665937.3.peg.486 and 665937.3.peg.487 | -
Amylomaltase (maltohexaose) | Maltose + Maltohexaose → D-glucose + maltoheptaose | cytosol | 2.4.1.25 | 665937.3.peg.486 and 665937.3.peg.487 | -
beta-fructofuranosidase | H2O + Sucrose 6-phosphate → D-Fructose + D-Glucose 6-phosphate | cytosol | 3.2.1.26 | 665937.3.peg.938 | -
maltose-6-phosphate hydrolase | H2O + Maltose 6-phosphate → D-Glucose 6-phosphate + D-glucose | cytosol | - | 665937.3.peg.1887 | -
maltose O-acetyltransferase | Acetyl-CoA + Maltose ⇌ Acetyl-maltose + CoA | cytosol | 2.3.1.79 | 665937.3.peg.1663 | -
trehalose-6-phosphate hydrolase | H2O + alpha,alpha-Trehalose 6-phosphate → D-Glucose 6-phosphate + D-glucose | cytosol | 3.2.1.122, 3.2.1.93 | 665937.3.peg.275 and 665937.3.peg.276 | -
Glycogen phosphorylase | Glycogen + H+ + phosphate ⇌ D-Glucose 1-phosphate + glycogen(n-1) | cytosol | - | 665937.3.peg.2348 and 665937.3.peg.2349 | -
Glycogen synthase ADPGlc | ADP alpha-D-glucoside(2-) + glycogen(n-1) ⇌ ADP + Glycogen | cytosol | - | 665937.3.peg.2347 | -